Path2Models BMID000000140788: Phenylalanine, tyrosine and tryptophan biosynthesis
Organism: Kytococcus sedentarius (strain ATCC 14392 / DSM 20547 / CCM 314 / 541)
26 reactions and 28 genes.
The model assigns no subsystems; reactions are grouped by the KEGG pathway of their KEGG reaction, so a group may be only a fragment of its pathway. Arrows are two-way because the pipeline did not curate directions.

- H2O + D-glyceraldehyde 3-phosphate + L-tryptophan zwitterion <-> L-serine + (1S,2R)-1-C-(indol-3-yl)glycerol 3-phosphate(2-) in the intracellular. L-serine hydro-lyase [adding 1-C-(indol-3-yl)glycerol 3-phosphate; L-tryptophan and glyceraldehyde-3-phosphate-forming] (EC 4.2.1.20), encoded by Ksed_12890 or Ksed_12900 or MetaCyc_GI4L_1285_MONOMER or MetaCyc_GI4L_1284_MONOMER. KEGG R02722.
- indole + D-glyceraldehyde 3-phosphate <-> (1S,2R)-1-C-(indol-3-yl)glycerol 3-phosphate(2-) in the intracellular. (1S,2R)-1-C-(indol-3-yl)glycerol 3-phosphate D-glyceraldehyde-3-phosphate-lyase (EC 4.1.2.8, 4.2.1.20), encoded by Ksed_12900 or MetaCyc_GI4L_1285_MONOMER or MetaCyc_GI4L_1284_MONOMER. KEGG R02340.
- H(+) + 1-(2-carboxylatophenylamino)-1-deoxy-D-ribulose 5-phosphate(3-) <-> CO(2) + H2O + (1S,2R)-1-C-(indol-3-yl)glycerol 3-phosphate(2-) in the intracellular. 1-(2-Carboxyphenylamino)-1-deoxy-D-ribulose-5-phosphate carboxy-lyase(cyclizing) (EC 4.1.1.48), encoded by Ksed_12880 or MetaCyc_GI4L_1283_MONOMER. KEGG R03508.
- prephenate + NAD(+) <-> NADH(2-) + CO(2) + 3-(4-hydroxyphenyl)pyruvate in the intracellular. Prephenate:NAD+ oxidoreductase(decarboxylating) (EC 1.3.1.12, 1.3.1.43, 1.3.1.52), encoded by Ksed_23140. KEGG R01728.
- 2-oxoglutarate + L-tyrosine zwitterion <-> 3-(4-hydroxyphenyl)pyruvate + L-glutamate in the intracellular. L-tyrosine:2-oxoglutarate aminotransferase (EC 2.6.1.1, 2.6.1.5, 2.6.1.57, 2.6.1.9), encoded by Ksed_02340 or Ksed_09680. KEGG R00734.
- CO(2) + 3-(4-hydroxyphenyl)pyruvate + NADPH <-> NADP(+) + prephenate in the intracellular. Prephenate:NADP+ oxidoreductase(decarboxylating) (EC 1.3.1.13, 1.3.1.43), encoded by Ksed_23140. KEGG R01730.
- H(+) + NADPH + 3-Dehydroshikimate <-> NADP(+) + shikimate in the intracellular. Shikimate:NADP+ 3-oxidoreductase (EC 1.1.1.25, 1.1.1.282), encoded by Ksed_12540 or MetaCyc_GI4L_1249_MONOMER. KEGG R02413.
- H(+) + 3-phosphoshikimate + ADP <-> ATP + shikimate in the intracellular. ATP:shikimate 3-phosphotransferase (EC 2.7.1.71), encoded by Ksed_12560 or MetaCyc_GI4L_1251_MONOMER. KEGG R02412.
- 3-Dehydroshikimate + pyrroloquinoline quinol(3-) <-> pyrroloquinoline quinone + shikimate in the intracellular. Shikimate:pyrroloquinoline-quinone 3-oxidoreductase (EC 1.1.5.8, 1.1.99.25), encoded by Ksed_12540. KEGG R02415.
- H(+) + NADH(2-) + 3-Dehydroshikimate <-> shikimate + NAD(+) in the intracellular. shikimate:NAD+ 3-oxidoreductase (EC 1.1.1.-, 1.1.1.25, 1.1.1.282), encoded by Ksed_12540. KEGG R06847.
- H2O + NAD(+) + L-phenylalanine <-> H(+) + NADH(2-) + NH4(+) + keto-phenylpyruvate in the intracellular. L-phenylalanine:NAD+ oxidoreductase (deaminating) (EC 1.4.1.20, 1.4.1.9), encoded by Ksed_02340 or Ksed_09680. KEGG R00688.
- H2O + dioxygen + L-phenylalanine <-> NH4(+) + keto-phenylpyruvate + hydrogen peroxide in the intracellular. L-Phenylalanine:oxygen oxidoreductase (deaminating) (EC 1.4.3.2), encoded by Ksed_02340 or Ksed_09680. KEGG R00689.
- H(+) + H2O + dioxygen + L-tyrosine zwitterion <-> H(+) + NH4(+) + 3-(4-hydroxyphenyl)pyruvate + hydrogen peroxide in the intracellular. L-Tyrosine:oxygen oxidoreductase (deaminating) (EC 1.4.3.2), encoded by Ksed_02340 or Ksed_09680. KEGG R00729.
- pyruvate + L-tyrosine zwitterion <-> 3-(4-hydroxyphenyl)pyruvate + L-alanine zwitterion in the intracellular. L-tyrosine:pyruvate aminotransferase (EC 2.6.1.58), encoded by Ksed_02340 or Ksed_09680. KEGG R09254.
- pyruvate + L-phenylalanine <-> keto-phenylpyruvate + L-alanine zwitterion in the intracellular. L-phenylalanine:pyruvate aminotransferase (EC 2.6.1.58), encoded by Ksed_02340 or Ksed_09680. KEGG R00692.
- 2-oxoglutarate + L-phenylalanine <-> keto-phenylpyruvate + L-glutamate in the intracellular. L-Phenylalanine:2-oxoglutarate aminotransferase (EC 2.6.1.1, 2.6.1.24, 2.6.1.42, 2.6.1.5, 2.6.1.57, 2.6.1.58, 2.6.1.60, 2.6.1.7, 2.6.1.9), encoded by Ksed_02340 or Ksed_09680 or MetaCyc_GI4L_2096_MONOMER or MetaCyc_GI4L_595_MONOMER. KEGG R00694.
- H(+) + anthranilate + pyruvate + L-glutamate <-> chorismate(2-) + L-glutamine zwitterion in the intracellular. Chorismate pyruvate-lyase (amino-accepting) (EC 4.1.3.27), encoded by MetaCyc_GI4L_610_MONOMER. KEGG R00986.
- chorismate(2-) + phosphate <-> 5-O-(1-carboxylatovinyl)-3-phosphonatoshikimate in the intracellular. 5-O-(1-Carboxyvinyl)-3-phosphoshikimate phosphate-lyase (chorismate-forming) (EC 4.2.3.5), encoded by Ksed_12550 or MetaCyc_GI4L_1250_MONOMER. KEGG R01714.
- 3-phosphoshikimate + phosphoenolpyruvate <-> 5-O-(1-carboxylatovinyl)-3-phosphonatoshikimate + phosphate in the intracellular. Phosphoenolpyruvate:3-phosphoshikimate 5-O-(1-carboxyvinyl)-transferase (EC 2.5.1.19), encoded by Ksed_18980 or MetaCyc_GI4L_1876_MONOMER or MetaCyc_GI4L_1890_MONOMER. KEGG R03460.
- chorismate(2-) <-> prephenate in the intracellular. Chorismate pyruvatemutase (EC 5.4.99.5), encoded by Ksed_23140 or MetaCyc_GI4L_2302_MONOMER. KEGG R01715.
- H2O + L-tryptophan zwitterion <-> indole + L-serine in the intracellular. L-serine hydro-lyase (adding indole; L-tryptophan-forming) (EC 4.2.1.122, 4.2.1.20), encoded by Ksed_12890 or Ksed_12900 or MetaCyc_GI4L_1285_MONOMER or MetaCyc_GI4L_1284_MONOMER. KEGG R00674.
- H2O + D-erythrose 4-phosphate(2-) + phosphoenolpyruvate <-> 7-phospho-2-dehydro-3-deoxy-D-arabino-heptonate + phosphate in the intracellular. Phosphoenolpyruvate:D-erythrose-4-phosphate C-(1-carboxyvinyl)transferase (phosphate hydrolysing, 2-carboxy-2-oxoethyl-forming) (EC 2.5.1.54, 4.1.2.15), encoded by Ksed_16090 or MetaCyc_GI4L_1602_MONOMER. KEGG R01826.
- (-)-3-dehydroquinate + phosphate <-> 7-phospho-2-dehydro-3-deoxy-D-arabino-heptonate in the intracellular. 2-Dehydro-3-deoxy-D-arabino-heptonate 7-phosphate phosphate-lyase (cyclyzing) (EC 4.2.3.4, 4.6.1.3), encoded by Ksed_12560 or MetaCyc_GI4L_1251_MONOMER. KEGG R03083.
- anthranilate + 5-phosphoribosyl diphosphate <-> diphosphate(3-) + N-(5-phosphonato-beta-D-ribosyl)anthranilate in the intracellular. N-(5-Phospho-D-ribosyl)anthranilate:pyrophosphate phosphoribosyl-transferase (EC 2.4.2.18), encoded by Ksed_16170 or MetaCyc_GI4L_1610_MONOMER. KEGG R01073.
- N-(5-phosphonato-beta-D-ribosyl)anthranilate <-> 1-(2-carboxylatophenylamino)-1-deoxy-D-ribulose 5-phosphate(3-) in the intracellular. N-(5-Phospho-beta-D-ribosyl)anthranilate ketol-isomerase (EC 5.3.1.24), encoded by MetaCyc_GI4L_1283_MONOMER. KEGG R03509.
- H2O + 3-Dehydroshikimate <-> (-)-3-dehydroquinate in the intracellular. 3-Dehydroquinate hydro-lyase (EC 4.2.1.10), encoded by Ksed_00820 or MetaCyc_GI4L_82_MONOMER. KEGG R03084.